# Cardiolipin Biosynthesis CL(14:0/18:0/18:1(9Z)/20:0) (SMP0083007, PW084025)

Organism: Caenorhabditis elegans
Category: Metabolic

## Description
Cardiolipin (CL) is an important component of the inner mitochondrial membrane where it constitutes about 20% of the total lipid composition. It is essential for the optimal function of numerous enzymes that are involved in mitochondrial energy metabolism (Wikipedia). Cardiolipin biosynthesis occurs mainly in the mitochondria, but there also exists an alternative synthesis route for CDP-diacylglycerol that takes place in the endoplasmic reticulum. This second route may supplement this pathway. All membrane-localized enzymes are coloured dark green in the image. First, dihydroxyacetone phosphate (or glycerone phosphate) from glycolysis is used by the cytosolic enzyme glycerol-3-phosphate dehydrogenase [NAD(+)] to synthesize sn-glycerol 3-phosphate. Second, the mitochondrial outer membrane enzyme glycerol-3-phosphate acyltransferase esterifies an acyl-group to the sn-1 position of sn-glycerol 3-phosphate to form 1-acyl-sn-glycerol 3-phosphate (lysophosphatidic acid or LPA). Third, the enzyme 1-acyl-sn-glycerol-3-phosphate acyltransferase converts LPA into phosphatidic acid (PA or 1,2-diacyl-sn-glycerol 3-phosphate) by esterifying an acyl-group to the sn-2 position of the glycerol backbone. PA is then transferred to the inner mitochondrial membrane to continue cardiolipin synthesis. Fourth, magnesium-dependent phosphatidate cytidylyltransferase catalyzes the conversion of PA into CDP-diacylglycerol. Fifth, CDP-diacylglycerol--glycerol-3-phosphate 3-phosphatidyltransferase synthesizes phosphatidylglycerophosphate (PGP). Sixth, phosphatidylglycerophosphatase and protein-tyrosine phosphatase dephosphorylates PGP to form phosphatidylglycerol (PG). Last, cardiolipin synthase catalyzes the synthesis of cardiolipin by transferring a phosphatidyl group from a second CDP-diacylglycerol to PG.

## Reactions
1. NADH + Dihydroxyacetone phosphate + Hydrogen Ion => NAD + Glycerol 3-phosphate; catalysed by Glycerol-3-phosphate dehydrogenase [NAD(+)], cytoplasmic (gpdh-2)
2. Tetradecanoyl-CoA + Glycerol 3-phosphate => Coenzyme A + LPA(14:0/0:0); catalysed by Probable glycerol-3-phosphate acyltransferase, mitochondrial (acl-6)
3. Stearoyl-CoA + LPA(14:0/0:0) => Coenzyme A + PA(14:0/18:0); catalysed by Putative 1-acyl-sn-glycerol-3-phosphate acyltransferase acl-1 (acl-1)
4. Transport: PA(14:0/18:0) [Mitochondrial Outer Membrane] => PA(14:0/18:0) [Mitochondrial Inner Membrane]
5. Cytidine triphosphate + PA(14:0/18:0) => CDP-DG(14:0/18:0) + Pyrophosphate; catalysed by Phosphatidate cytidylyltransferase (cdgs-1); EC 2.7.7.41
6. CDP-DG(14:0/18:0) + Glycerol 3-phosphate => Cytidine monophosphate + PGP(14:0/18:0); catalysed by CDP-diacylglycerol--glycerol-3-phosphate 3-phosphatidyltransferase (pgs-1); EC 2.7.8.5
7. Water + PGP(14:0/18:0) => PG(14:0/18:0) + Phosphate; catalysed by Uncharacterized protein (F13D11.3)
8. CDP-DG(18:1(9Z)/20:0) + PG(14:0/18:0) => Cytidine monophosphate + CL(14:0/18:0/18:1(9Z)/20:0); catalysed by Probable cardiolipin synthase (CMP-forming) (crls-1)

## Linked pathways
Glycolysis via Dihydroxyacetone phosphate

## Proteins
Probable glycerol-3-phosphate dehydrogenase 2 (gpdh-2, P34517); Probable cardiolipin synthase (CMP-forming) (crls-1, O01916); Uncharacterized protein (F13D11.3, Q19388); CDP-diacylglycerol--glycerol-3-phosphate 3-phosphatidyltransferase (pgs-1, Q9BL79); Phosphatidate cytidylyltransferase (cdgs-1, P53439); Putative 1-acyl-sn-glycerol-3-phosphate acyltransferase acl-1 (acl-1, Q93841); Probable glycerol-3-phosphate acyltransferase, mitochondrial (acl-6, Q22949)

## Metabolites
CDP-DG(14:0/18:0); CDP-DG(18:1(9Z)/20:0); CL(14:0/18:0/18:1(9Z)/20:0); Coenzyme A; Cytidine monophosphate; Cytidine triphosphate; Dihydroxyacetone phosphate; Glycerol 3-phosphate; Hydrogen Ion; LPA(14:0/0:0); NAD; NADH; PA(14:0/18:0); PG(14:0/18:0); PGP(14:0/18:0); Phosphate; Pyrophosphate; Stearoyl-CoA; Tetradecanoyl-CoA; Water